One subsystem of AGORA2 Bacillus subtilis subsp subtilis str NCIB 3610, a genome-scale metabolic model of Bacillus subtilis subsp subtilis str NCIB 3610, version 2.01: 8 reactions and 8 genes.

reaction | equation | compartment | EC | gene rule | PMID
acetyl-CoA C-acyltransferase (butanoyl-CoA) (r) | Acetyl-CoA + Butanoyl-CoA <-> 3-Oxohexanoyl-CoA + Coenzyme A | cytosol | 2.3.1.16 | BS3610_RS13965 or (BS3610_RS06550 or BS3610_RS18595) or (BS3610_RS18595 or BS3610_RS06550) | -
acetyl-CoA C-acyltransferase (hexanoyl-CoA) (r) | Acetyl-CoA + Hexanoyl-CoA (n-C6:0CoA) <-> 3-Oxooctanoyl-CoA + Coenzyme A | cytosol | 2.3.1.16 | BS3610_RS13965 or (BS3610_RS18595 or BS3610_RS06550) | -
acetyl-CoA C-acyltransferase (octanoyl-CoA) (r) | Acetyl-CoA + Octanoyl-CoA (n-C8:0CoA) <-> 3-Oxodecanoyl-CoA + Coenzyme A | cytosol | 2.3.1.16 | BS3610_RS13965 or (BS3610_RS06550 or BS3610_RS18595) | -
acetyl-CoA C-acyltransferase (decanoyl-CoA) (r) | Acetyl-CoA + Decanoyl-CoA (n-C10:0CoA) <-> 3-Oxododecanoyl-CoA + Coenzyme A | cytosol | 2.3.1.16 | BS3610_RS13965 or (BS3610_RS18595 or BS3610_RS06550) | -
acetyl-CoA C-acyltransferase (dodecanoyl-CoA) (r) | Acetyl-CoA + Dodecanoyl-CoA (n-C12:0CoA) <-> 3-Oxotetradecanoyl-CoA + Coenzyme A | cytosol | 2.3.1.16 | BS3610_RS13965 or (BS3610_RS06550 or BS3610_RS18595) | -
acetyl-CoA C-acyltransferase (tetradecanoyl-CoA) (r) | Acetyl-CoA + Tetradecanoyl-CoA (n-C14:0CoA) <-> 3-oxopalmitoyl-CoA(4-) + Coenzyme A | cytosol | 2.3.1.16 | BS3610_RS13965 or (BS3610_RS06550 or BS3610_RS18595) | -
Acetyl Coenzyme A Acp Transacylase | acyl carrier protein + Acetyl-CoA <-> Acetyl-ACP + Coenzyme A | cytosol | 2.3.1.38 | BS3610_RS07070 and BS3610_RS07065 | -
Malonyl Coenzyme A-Acp Transacylase | acyl carrier protein + Malonyl-CoA <-> Coenzyme A + Malonyl-[acyl-carrier protein] | cytosol | 2.3.1.85 | BS3610_RS09550 or BS3610_RS10180 or BS3610_RS10170 | -

Subsystem: Fatty acid oxidation